One subsystem of SRR9221952.asm1 (Gibbons-Lab/2021_microbiome_course_data), a genome-scale metabolic model of an organism or community that the file does not name: 13 reactions and 14 genes.
The model file names no subsystems; reactions are grouped by the subsystem or pathway that their identifiers have in BiGG, VMH, KEGG or MetaCyc, so a group may be only a fragment of its pathway.

1. 6PHBG_2
   Cellobiose 6 phosphate C12H21O14P + H2O → D-Glucose 6-phosphate + D-Glucose + 2 H+  (cytosol)
   Genes: k141_1202_112 or k141_712_56 or k141_962_54

2. Maltose 6  phosphate glucosidase, EC 3.2.1.122
   H2O + Maltose 6'-phosphate ⇌ D-Glucose 6-phosphate + D-Glucose  (cytosol)
   Genes: k141_1202_112 or k141_712_56

3. Beta-glucosidase, EC 3.2.1.21, 3.2.1.74
   Cellobiose + H2O ⇌ 2 D-Glucose  (cytosol)
   Genes: k141_1368_147 or k141_962_54

4. Beta-glucoside kinase
   ATP + Cellobiose + H2O → ADP + D-Glucose 6-phosphate + D-Glucose + H+  (cytosol)
   Genes: k141_395_12

5. FFSD_2
   H2O + Sucrose 6-phosphate → Beta-D-fructose + D-Glucose 6-phosphate  (cytosol)
   Genes: k141_1368_111

6. Glycogen synthase  ADPGlc   4 units
   4 ADPglucose → 4 ADP + Glycogen 4 units linear glucan + 4 H+  (cytosol)
   Genes: k141_396_99

7. 1 4 alpha glucan branching enzyme  glyg4n   bglyg4n
   Glycogen 4 units linear glucan → Branching glycogen 4 units  (cytosol)
   Genes: k141_712_10

8. Glycogen debranching enzyme  bglyg4n   glyg4n
   Branching glycogen 4 units → Glycogen 4 units linear glucan  (cytosol)
   Genes: k141_252_106

9. Isoamylase
   Branching glycogen 4 units + H2O → Maltotetraose  (cytosol)
   Genes: k141_252_106

10. RXN-12960
   ATP + Maltose ⇌ ADP + H+ + Alpha-maltose 1-phosphate  (cytosol)
   Genes: k141_658_1

11. Maltosyltransferase  4 units specific
   2 Alpha-maltose 1-phosphate → Glycogen 4 units linear glucan + 2 Phosphate  (cytosol)
   Genes: k141_91_24

12. Alpha glucosidase, EC 3.2.1.20
   H2O + Maltose → 2 D-Glucose  (cytosol)
   Genes: k141_164_72 or k141_31_94

13. MNXR86162
   Maltose + Phosphate → H2O + Maltose 6'-phosphate  (cytosol)
   Genes: k141_1381_5

Genes: k141_1202_112, k141_712_56, k141_962_54, k141_1368_147, k141_395_12, k141_1368_111, k141_712_10, k141_396_99, k141_252_106, k141_658_1, k141_164_72, k141_31_94, k141_91_24, k141_1381_5

Subsystem: Starch and sucrose metabolism